# Cardiolipin Biosynthesis CL(8:0/i-13:0/17:0/19:0) (SMP0432525)

Organism: Mus musculus
Category: Metabolite Pathway / Metabolic

## Summary
Cardiolipin (CL) is an important component of the inner mitochondrial membrane where it constitutes about 20% of the total lipid composition. It is essential for the optimal function of numerous enzymes that are involved in mitochondrial energy metabolism (Wikipedia). Cardiolipin biosynthesis occurs mainly in the mitochondria, but there also exists an alternative synthesis route for CDP-diacylglycerol that takes place in the endoplasmic reticulum. This second route may supplement this pathway. All membrane-localized enzymes are coloured dark green in the image. First, dihydroxyacetone phosphate (or glycerone phosphate) from glycolysis is used by the cytosolic enzyme glycerol-3-phosphate dehydrogenase [NAD(+)] to synthesize sn-glycerol 3-phosphate. Second, the mitochondrial outer membrane enzyme glycerol-3-phosphate acyltransferase esterifies an acyl-group to the sn-1 position of sn-glycerol 3-phosphate to form 1-acyl-sn-glycerol 3-phosphate (lysophosphatidic acid or LPA). Third, the enzyme 1-acyl-sn-glycerol-3-phosphate acyltransferase converts LPA into phosphatidic acid (PA or 1,2-diacyl-sn-glycerol 3-phosphate) by esterifying an acyl-group to the sn-2 position of the glycerol backbone. PA is then transferred to the inner mitochondrial membrane to continue cardiolipin synthesis. Fourth, magnesium-dependent phosphatidate cytidylyltransferase catalyzes the conversion of PA into CDP-diacylglycerol. Fifth, CDP-diacylglycerol--glycerol-3-phosphate 3-phosphatidyltransferase synthesizes phosphatidylglycerophosphate (PGP). Sixth, phosphatidylglycerophosphatase and protein-tyrosine phosphatase dephosphorylates PGP to form phosphatidylglycerol (PG). Last, cardiolipin synthase catalyzes the synthesis of cardiolipin by transferring a phosphatidyl group from a second CDP-diacylglycerol to PG. It requires a divalent metal cation cofactor.

## References
PMID 3027100, PMID 3755721, PMID 3015943, PMID 1721057, PMID 16682971, PMID 16141072